One subsystem of Path2Models BMID000000142250, a genome-scale metabolic model of Escherichia coli O55:H7 str. RM12579: 1 reaction and 2 genes.
The model assigns no subsystems; reactions are grouped by the KEGG pathway of their KEGG reaction, so a group may be only a fragment of its pathway. Arrows are two-way because the pipeline did not curate directions.

1. Penicillin hydrolase, EC 3.5.2.6
   H2O + penicillin ⇌ penicilloic acid  (intracellular)
   Genes: ECO55CA74_23880 or ECO55CA74_26309

Genes: ECO55CA74_23880, ECO55CA74_26309

Subsystem: Penicillin and cephalosporin biosynthesis